A KEGG organism pathway
Organism: Pseudomonas sp. UW4 (Prokaryotes > Bacteria > other Gammaproteobacteria > Pseudomonas)
Projected from a reference pathway through KEGG orthologs, so not all of it need apply to this organism.

Reaction sequence 1 (genes listed for only part of it):
1) Acetyl-CoA + Oxaloacetate <=> Citrate. Citrate + CoA <=> Acetyl-CoA + H2O + Oxaloacetate (R00351, EC 2.3.3.1, 2.3.3.5). Catalysed by citrate synthase: gltA (PputUW4_03806); 2-methylcitrate synthase: prpC (PputUW4_03657).
2) Citrate <=> cis-Aconitate. Citrate <=> cis-Aconitate + H2O (R01325, EC 4.2.1.3). Catalysed by aconitate hydratase: acnA1 (PputUW4_03534); aconitate hydratase 2 / 2-methylisocitrate dehydratase: acnB (PputUW4_02915).
3) cis-Aconitate <=> Isocitrate. Isocitrate <=> cis-Aconitate + H2O (R01900, EC 4.2.1.3). Catalysed by aconitate hydratase: acnA1; aconitate hydratase 2 / 2-methylisocitrate dehydratase: acnB.
4) Isocitrate => Glyoxylate. Isocitrate <=> Succinate + Glyoxylate (R00479, EC 4.1.3.1). Catalysed by isocitrate/methylisocitrate lyase: aceA (PputUW4_01813).
5) Acetyl-CoA + Glyoxylate <=> (S)-Malate. (S)-Malate + CoA <=> Acetyl-CoA + H2O + Glyoxylate (R00472, EC 2.3.3.9). Catalysed by malate synthase: glcB (PputUW4_04990).
6) (S)-Malate <=> Oxaloacetate. Reaction R00342. No gene is listed for this step.

Further reactions:
Acetyl-CoA => Acetoacetyl-CoA. 2 Acetyl-CoA <=> CoA + Acetoacetyl-CoA (R00238, EC 2.3.1.9). Catalysed by acetyl-CoA C-acetyltransferase: PputUW4_00575, PputUW4_01593, atoB (PputUW4_01994), PputUW4_02464, PputUW4_03684.
(R)-3-Hydroxybutanoyl-CoA => Crotonoyl-CoA. (R)-3-Hydroxybutanoyl-CoA <=> Crotonoyl-CoA + H2O (R03027, EC 4.2.1.55). Catalysed by 3-hydroxybutyryl-CoA dehydratase: PputUW4_04244.
(2S)-Ethylmalonyl-CoA <=> (2R)-Ethylmalonyl-CoA (R09979, EC 5.1.99.1). Catalysed by methylmalonyl-CoA/ethylmalonyl-CoA epimerase: PputUW4_02170.
(S)-Methylmalonyl-CoA => (R)-Methylmalonyl-CoA. (R)-Methylmalonyl-CoA <=> (S)-Methylmalonyl-CoA (R02765, EC 5.1.99.1). Catalysed by methylmalonyl-CoA/ethylmalonyl-CoA epimerase: PputUW4_02170.
2-Phosphoglycolate => Glycolate. 2-Phosphoglycolate + H2O <=> Glycolate + Orthophosphate (R01334, EC 3.1.3.18). Catalysed by phosphoglycolate phosphatase: PputUW4_00039, PputUW4_04040, gph2 (PputUW4_04922).
Glycolate + Oxygen <=> Glyoxylate + Hydrogen peroxide (R00475, EC 1.1.3.15). Catalysed by glycolate dehydrogenase FAD-linked subunit: glcD (PputUW4_03117); glycolate dehydrogenase FAD-binding subunit: glcE (PputUW4_03118); glycolate dehydrogenase iron-sulfur subunit: glcF (PputUW4_03119).
Hydrogen peroxide => Oxygen. 2 Hydrogen peroxide <=> Oxygen + 2 H2O (R00009, EC 1.11.1.6). Catalysed by catalase: katE1 (PputUW4_00062), PputUW4_01756, cat (PputUW4_04857).
Glyoxylate + L-Glutamate => 2-Oxoglutarate + Glycine. Glycine + 2-Oxoglutarate <=> Glyoxylate + L-Glutamate (R00372, EC 2.6.1.-). Catalysed by 2-aminoadipate transaminase: PputUW4_03710.
Glyoxylate => Glycine. L-Alanine + Glyoxylate <=> Pyruvate + Glycine (R00369, EC 2.6.1.-). Catalysed by 2-aminoadipate transaminase: PputUW4_03710.
Glycine => L-Serine. 5,10-Methylenetetrahydrofolate + Glycine + H2O <=> Tetrahydrofolate + L-Serine (R00945, EC 2.1.2.1). Catalysed by glycine hydroxymethyltransferase: glyA1 (PputUW4_01863), glyA2 (PputUW4_04696), glyA3 (PputUW4_05012).
Hydroxypyruvate => D-Glycerate. D-Glycerate + NAD+ <=> Hydroxypyruvate + NADH + H+ (R01388, EC 1.1.1.29, 1.1.1.81). Catalysed by glycerate dehydrogenase: hprA (PputUW4_04545); glyoxylate/hydroxypyruvate/2-ketogluconate reductase: PputUW4_00843.
Hydroxypyruvate => D-Glycerate. D-Glycerate + NADP+ <=> Hydroxypyruvate + NADPH + H+ (R01392, EC 1.1.1.79, 1.1.1.81). Catalysed by glyoxylate/hydroxypyruvate/2-ketogluconate reductase: PputUW4_00843.
Glycine => Ammonia. Glycine + Tetrahydrofolate + NAD+ <=> 5,10-Methylenetetrahydrofolate + Ammonia + CO2 + NADH + H+ (R01221, EC 1.4.1.27). Catalysed by glycine cleavage system P protein (glycine dehydrogenase): gcvP1 (PputUW4_04281), gcvP2 (PputUW4_05228); dihydrolipoyl dehydrogenase: lpdA1 (PputUW4_02965), lpdA2 (PputUW4_03799), lpdA3 (PputUW4_05411); glycine cleavage system T protein (aminomethyltransferase): gcvT1 (PputUW4_04283), gcvT2 (PputUW4_05230); glycine cleavage system H protein: gcvH1 (PputUW4_01864), gcvH2 (PputUW4_04280), gcvH3 (PputUW4_05229).
Glyoxylate => 2-Hydroxy-3-oxopropanoate. 2 Glyoxylate <=> 2-Hydroxy-3-oxopropanoate + CO2 (R00013, EC 4.1.1.47). Catalysed by tartronate-semialdehyde synthase: gcl (PputUW4_03819).
Formate <=> CO2. Formate + NAD+ <=> H+ + CO2 + NADH (R00519, EC 1.17.1.9). Catalysed by formate dehydrogenase major subunit: PputUW4_00912, fdnG (PputUW4_02556), fdoG (PputUW4_02557); formate dehydrogenase iron-sulfur subunit: PputUW4_00913, fdoH (PputUW4_02558); formate dehydrogenase subunit delta: PputUW4_00910, PputUW4_00911; formate dehydrogenase subunit gamma: PputUW4_00914, fdoI (PputUW4_02559).
Glycolaldehyde <=> Glycolate. Glycolaldehyde + NAD+ + H2O <=> Glycolate + NADH + H+ (R01333, EC 1.2.1.21). Catalysed by lactaldehyde dehydrogenase / glycolaldehyde dehydrogenase: PputUW4_03426.
Glycolate <=> Glyoxylate. Glycolate + NADP+ <=> Glyoxylate + NADPH + H+ (R00465, EC 1.1.1.79). Catalysed by glyoxylate/hydroxypyruvate/2-ketogluconate reductase: PputUW4_00843.
Glycolate => Glyoxylate. Glycolate + Acceptor <=> Glyoxylate + Reduced acceptor (R00476, EC 1.1.99.14). Catalysed by glycolate dehydrogenase FAD-linked subunit: glcD; glycolate dehydrogenase FAD-binding subunit: glcE; glycolate dehydrogenase iron-sulfur subunit: glcF.
Glycolate <=> Glyoxylate. Glycolate + NAD+ <=> Glyoxylate + NADH + H+ (R00717, EC 1.1.1.29). Catalysed by glycerate dehydrogenase: hprA.
L-Glutamate => L-Glutamine. ATP + L-Glutamate + Ammonia <=> ADP + Orthophosphate + L-Glutamine (R00253, EC 6.3.1.2). Catalysed by glutamine synthetase: glnA1 (PputUW4_00285), PputUW4_01296, glnA2 (PputUW4_01890), PputUW4_02765, puuA (PputUW4_03105), glnA3 (PputUW4_03244), glnA4 (PputUW4_04145), glnA5 (PputUW4_05201), glnA6 (PputUW4_05203).
Hydroxypyruvate <=> 2-Hydroxy-3-oxopropanoate (R01394, EC 5.3.1.22). Catalysed by hydroxypyruvate isomerase: hyi (PputUW4_03820).
D-Glycerate <=> 2-Hydroxy-3-oxopropanoate. D-Glycerate + NAD+ <=> 2-Hydroxy-3-oxopropanoate + NADH + H+ (R01745, EC 1.1.1.60). Catalysed by 2-hydroxy-3-oxopropionate reductase: PputUW4_03821.
D-Glycerate <=> 2-Hydroxy-3-oxopropanoate. D-Glycerate + NADP+ <=> 2-Hydroxy-3-oxopropanoate + NADPH + H+ (R01747, EC 1.1.1.60). Catalysed by 2-hydroxy-3-oxopropionate reductase: PputUW4_03821.
D-Glycerate => 2-Phospho-D-glycerate. D-Glycerate + ATP <=> 2-Phospho-D-glycerate + ADP (R08572, EC 2.7.1.165). Catalysed by glycerate 2-kinase: glxK (PputUW4_02428); glycerate 2-kinase: PputUW4_03822.
Acetate => Acetyl-CoA. ATP + Acetate + CoA <=> AMP + Diphosphate + Acetyl-CoA (R00235, EC 6.2.1.1). Catalysed by acetyl-CoA synthetase: PputUW4_02231, PputUW4_02462, acsA1 (PputUW4_02570), acsA2 (PputUW4_04183), acsA3 (PputUW4_04635).
4-Hydroxy-2-oxoglutarate <=> Pyruvate + Glyoxylate (R00470, EC 4.1.3.42). Catalysed by 2-dehydro-3-deoxyphosphogluconate aldolase / (4S)-4-hydroxy-2-oxoglutarate aldolase: eda (PputUW4_04248).
N-Formylderivatives => Formate. N-Formyl-L-glutamate + H2O <=> Formate + L-Glutamate (R00525, EC 3.5.1.68). Catalysed by N-formylglutamate deformylase: hutG (PputUW4_00309).
N-Formylderivatives => Formate. 10-Formyltetrahydrofolate + H2O <=> Formate + Tetrahydrofolate (R00944, EC 3.5.1.10). Catalysed by formyltetrahydrofolate deformylase: purU1 (PputUW4_04324), purU2 (PputUW4_05007).

Compounds on the reference map, across all species:
Oxygen; CO2; Ammonia; Pyruvate; Acetyl-CoA; L-Glutamate; 2-Oxoglutarate; Hydrogen peroxide; Acetate; Oxaloacetate; Glycine; Succinate; Glyoxylate; L-Aspartate; Formate; L-Glutamine; L-Serine; Succinyl-CoA; Propanoyl-CoA; Glycerone phosphate; Butanoyl-CoA; (S)-Malate; Citrate; Glycolate; Hydroxypyruvate; 3-Phospho-D-glycerate; Oxalate; D-Glycerate; Glycolaldehyde; Isocitrate; Oxalyl-CoA; Acetoacetyl-CoA; cis-Aconitate; meso-Tartaric acid; 2-Phospho-D-glycerate; (S)-Methylmalonyl-CoA; Formyl-CoA; Crotonoyl-CoA; Pentanoyl-CoA; (R,R)-Tartaric acid; Dihydroxyfumarate; 2-Phosphoglycolate; 4-Hydroxy-2-oxoglutarate; 2-Hydroxy-3-oxopropanoate; D-Ribulose 1,5-bisphosphate; (R)-Methylmalonyl-CoA; Ethylene glycol; Mesaconate; 3-Ethylmalate; 3-Oxalomalate; 3-Propylmalate; Formyl phosphate; 2-Hydroxy-3-oxoadipate; 2-Hydroxy-3-oxosuccinate; trans-2,3-Epoxysuccinate; (R)-3-Hydroxybutanoyl-CoA; L-threo-3-Methylaspartate; L-Malyl-CoA; Iminoaspartate; L-erythro-3-Methylmalyl-CoA; 2-Methylfumaryl-CoA; N-Formylderivatives; (2S)-Ethylmalonyl-CoA; (2S)-Methylsuccinyl-CoA; D-erythro-3-Hydroxyaspartate; (2R)-Ethylmalonyl-CoA; D-Ribulose 1-phosphate

The pathway described above: Glyoxylate and dicarboxylate metabolism - Pseudomonas sp. UW4
KEGG pathway ppuu00630
Class: Metabolism > Carbohydrate metabolism

Modules complete in this genome:
Glycine cleavage system (M00621)

Related pathways:
Glycolysis / Gluconeogenesis; Citrate cycle (TCA cycle); Pentose phosphate pathway; Ascorbate and aldarate metabolism; Fatty acid degradation; Purine metabolism; Alanine, aspartate and glutamate metabolism; Glycine, serine and threonine metabolism; Cysteine and methionine metabolism; Pyruvate metabolism; Carbon fixation by Calvin cycle; Vitamin B6 metabolism; Nitrogen metabolism
